One subsystem of LIHC (SysBioChalmers/EnzymeConstrained_humanModels), a genome-scale metabolic model of Homo sapiens: 397 reactions and 70 genes (part 1 of 3).

- ocosatetraenoylcarnitine [cytosol] ⇌ ocosatetraenoylcarnitine [mitochondria]. Transport into the Mitochondria (Carnitine), encoded by SLC25A20.
- H2O + NAD+ + 2(S)-pristanal → 2 H+ + NADH + pristanic acid in the cytosol. Aldehyde Dehydrogenase (Pristanal, NAD), encoded by ALDH3A2. PMID 11591435, 8528251.
- ATP + CoA + pristanic acid → AMP + PPi + Pristanoyl Coenzyme A in the cytosol. Fatty-Acid- Coenzyme A Ligase (EC 6.2.1.3), encoded by SLC27A2. PMID 11591435.
- eicosanoylcarnitine [cytosol] ⇌ eicosanoylcarnitine [mitochondria]. Transport into the Mitochondria (Carnitine), encoded by SLC25A20.
- L-palmitoylcarnitine [cytosol] ⇌ L-palmitoylcarnitine [mitochondria]. C160 Transport into the Mitochondria, encoded by SLC25A20. PMID 14598172.
- palmitoleoyl-carnitine [cytosol] ⇌ palmitoleoyl-carnitine [mitochondria]. C161 Transport into the Mitochondria (EC 2.3.1.21), encoded by SLC25A20.
- stearoylcarnitine [cytosol] ⇌ stearoylcarnitine [mitochondria]. C180 Transport into the Mitochondria, encoded by SLC25A20. PMID 14598172.
- L-carnitine + oleoyl-CoA ⇌ CoA + octadecenoylcarnitine(5) in the cytosol. Transport of Octadecenoyl Coenzyme A into Mitochondrial Matrix (EC 2.3.1.21), encoded by CPT1A or CPT1C or CPT1B. PMID 1988962.
- octadecenoylcarnitine(5) [cytosol] ⇌ octadecenoylcarnitine(5) [mitochondria]. C181 Transport into the Mitochondria (EC 2.3.1.21), encoded by SLC25A20. PMID 14598172.
- CoA + octadecenoylcarnitine(5) ⇌ L-carnitine + oleoyl-CoA in the mitochondria. Transport of Octadecenoyl Coenzyme A into Mitochondrial Matrix (EC 2.3.1.21), encoded by CPT2. PMID 1528846, 1988962.
- CoA + hexadecenoylcarnitine(9) ⇌ (2E)-hexadecenoyl-CoA + L-carnitine in the mitochondria. C161 Transport into the Mitochondria (EC 2.3.1.21), encoded by CPT2.
- (2E)-hexadecenoyl-CoA + 4 CoA + 3 FAD + 4 H2O + 4 NAD+ → 4 acetyl-CoA + 3 FADH2 + 4 H+ + 4 NADH + octanoyl-CoA in the mitochondria. Beta Oxidation Fatty Acid (EC 4.2.1.74), encoded by ACADM or ACADS.
- CoA + 3-Oxo-Cis-8-Tetradecenoyl Coenzyme A ⇌ acetyl-CoA + Cis-6-Dodecenoyl Coenzyme A in the mitochondria. Acetyl Coenzyme A C-Acyltransferase (EC 2.3.1.16), encoded by HADHA or HADHB or ACAA2. PMID 10407780, 7775433.
- O2 + Cis-6-Dodecenoyl Coenzyme A → H2O2 + trans,cis-lauro-2,6-dienoyl-CoA in the mitochondria. Acyl Coenzyme A Oxidase (EC 1.3.3.6), encoded by ACOX1. PMID 11356164, 7775433.
- 3 CoA + 3 FAD + 3 H2O + 3 NAD+ + octanoyl-CoA → 4 acetyl-CoA + 3 FADH2 + 3 H+ + 3 NADH in the mitochondria. Beta Oxidation of Med/Long Chain Fatty Acid (EC 1.3.99.3), encoded by ACADM or ACADS. PMID 2565344, 3035565.
- NADP+ + octanoyl-CoA ⇌ (2E)-octenoyl-CoA + H+ + NADPH in the mitochondria. Trans-Oct-2-Enoyl Coenzyme A Reductase (EC 1.3.1.38), encoded by PECR or MECR. PMID 12654921.
- octanoyl-CoA + ubiquinone → (2E)-octenoyl-CoA + ubiquinol in the mitochondria. Acyl-CoA Oxidase (EC 1.3.3.6), encoded by ACOX3 or ACOX1. PMID 17603022, 1774065, 3597357, 6240978, 7876265.
- CoA + FAD + H2O + NAD+ + octanoyl-CoA → acetyl-CoA + FADH2 + H+ + hexanoyl-CoA + NADH in the mitochondria. Fatty Acid Beta Oxidation (C8->C6), Mitochondrial, encoded by ACADM and ECHS1 and HADH and ACAA2. PMID 20195903, 20490924.
- (2E)-hexenoyl-CoA + H+ + NADPH ⇌ hexanoyl-CoA + NADP+ in the mitochondria. Trans-Hex-2-Enoyl Coenzyme A Reductase (EC 1.3.1.38), encoded by PECR or MECR. PMID 12654921.
- hexanoyl-CoA + ubiquinone → (2E)-hexenoyl-CoA + ubiquinol in the mitochondria. Acyl-CoA Oxidase (EC 1.3.3.6), encoded by ACOX3 or ACOX1. PMID 17603022, 1774065, 3597357, 6240978, 7876265.
- (2E)-hexenoyl-CoA + CoA + H2O + NAD+ → acetyl-CoA + butyryl-CoA + H+ + NADH in the mitochondria. Fatty Acid Beta Oxidation (C6:1->C4:0), Mitochondrial, encoded by ECHS1 and HADH and ACAA2. PMID 20195903, 20490924.
- butyryl-CoA + CoA + FAD + H2O + NAD+ → 2 acetyl-CoA + FADH2 + H+ + NADH in the mitochondria. Fatty Acid Beta Oxidation (C4->C2), Mitochondrial, encoded by ACADS and ECHS1 and HADH and ACAA2. PMID 20195903, 20490924.
- CoA + FAD + H2O + hexanoyl-CoA + NAD+ → acetyl-CoA + butyryl-CoA + FADH2 + H+ + NADH in the mitochondria. Fatty Acid Beta Oxidation (C6->C4), Mitochondrial, encoded by ACADM and ECHS1 and HADH and ACAA2. PMID 20195903, 20490924.
- NADP+ + palmitoyl-CoA ⇌ (2E)-hexadecenoyl-CoA + H+ + NADPH in the mitochondria. Trans-Hexadec-2-Enoyl Coenzyme A Reductase (EC 1.3.1.38), encoded by PECR or MECR. PMID 12654921.
- (9E)-octadecenoylcarnitine + CoA ⇌ (2E)-octadecenoyl-CoA + L-carnitine in the mitochondria. Carnitine Transferase (EC 2.6.1.1), encoded by CPT2.
- (2E)-octadecenoyl-CoA + 5 CoA + 4 FAD + 5 H2O + 5 NAD+ → 5 acetyl-CoA + 4 FADH2 + 5 H+ + 5 NADH + octanoyl-CoA in the mitochondria. Beta Oxidation Fatty Acid (EC 4.2.1.74), encoded by ACADM or ACADS.
- CoA + Alpha-Linolenyl Carnitine ⇌ L-carnitine + linolenoyl-CoA in the mitochondria. Carnitine Transferase, encoded by CPT2.
- CoA + R Total 2 Carnitine ⇌ L-carnitine + R Total 2 Coenzyme A in the mitochondria. R Group Transport into the Mitochondria (EC 1.7.14.1), encoded by CPT2. PMID 11274214, 1528846, 1988962.
- CoA + R Total 3 Carnitine ⇌ L-carnitine + R Total 3 Coenzyme A in the mitochondria. R Group Transport into the Mitochondria (EC 5.1.3.1), encoded by CPT2. PMID 11274214, 1528846, 1988962.
- CoA + R Total Carnitine ⇌ L-carnitine + R Total Coenzyme A in the mitochondria. R Group Transport into the Mitochondria, encoded by CPT2. PMID 11274214, 1528846, 1988962.
- CoA + (9Z,12Z,15Z,18Z,21Z)-tetracosapentaenoylcarnitine ⇌ L-carnitine + (9Z,12Z,15Z,18Z,21Z)-tetracosapentaenoyl-CoA in the mitochondria. Carnitine Transferase, encoded by CPT2.
- CoA + (6Z,9Z,12Z,15Z,18Z)-tetracosapentaenoylcarnitine ⇌ L-carnitine + (6Z,9Z,12Z,15Z,18Z)-tetracosapentaenoyl-CoA in the mitochondria. Carnitine Transferase, encoded by CPT2.
- CoA + (9Z,12Z,15Z,18Z)-tetracosatetraenoylcarnitine ⇌ L-carnitine + (9Z,12Z,15Z,18Z)-tetracosatetraenoyl-CoA in the mitochondria. Carnitine Transferase (EC 3.6.1.15), encoded by CPT2.
- CoA + tetradecenoylcarnitine(5) ⇌ L-carnitine + myristoyl-CoA in the mitochondria. Carnitine Transferase, encoded by CPT2.
- CoA + 11-Octadecenoyl Carnitine ⇌ L-carnitine + 11-Octadecenoyl Coenzyme A in the mitochondria. Transport of 11-Octadecenoyl Carnitine into the Mitochondrial Matrix, encoded by CPT2.
- 5 CoA + 4 FAD + 5 H2O + 5 NAD+ + 11-Octadecenoyl Coenzyme A → 5 acetyl-CoA + 4 FADH2 + 5 H+ + 5 NADH + octanoyl-CoA in the mitochondria. Beta Oxidation Fatty Acid (EC 4.2.1.74), encoded by ACADM or ACADS.
- CoA + FAD + H2O + NAD+ + 11-Octadecenoyl Coenzyme A → acetyl-CoA + FADH2 + H+ + NADH + palmitoleoyl-CoA in the mitochondria. Fatty Acid Beta Oxidation (C18:1->C16:1), Mitochondrial, encoded by ACADVL and HADHA and HADHB. PMID 20195903, 20490924.
- 4 CoA + 3 FAD + 4 H2O + 4 NAD+ + palmitoleoyl-CoA → 4 acetyl-CoA + 3 FADH2 + 4 H+ + 4 NADH + octanoyl-CoA in the mitochondria. Beta Oxidation Fatty Acid (EC 4.2.1.74), encoded by ACADM or ACADS.
- CoA + FAD + H2O + NAD+ + palmitoleoyl-CoA → acetyl-CoA + FADH2 + H+ + NADH + 7-Tetradecenoyl Coenzyme A in the mitochondria. Fatty Acid Beta Oxidation (C16:1->C14:1), Mitochondrial, encoded by ACADVL and HADHA and HADHB. PMID 20195903, 20490924.
- CoA + FAD + H2O + NAD+ + 7-Tetradecenoyl Coenzyme A → acetyl-CoA + FADH2 + H+ + NADH + 5-Dodecenoyl Coenzyme A in the mitochondria. Fatty Acid Beta Oxidation (C14:1->C12:1), Mitochondrial, encoded by ACADVL and HADHA and HADHB. PMID 20195903, 20490924.
- CoA + FAD + H2O + NAD+ + 5-Dodecenoyl Coenzyme A → acetyl-CoA + FADH2 + H+ + NADH + trans-3-decenoyl-CoA in the mitochondria. Fatty Acid Beta Oxidation (C12:1->C10:1), Mitochondrial, encoded by ACADM and ECHS1 and HADH and ACAA2. PMID 20195903, 20490924.
- FAD + H2O + 7-Tetradecenoyl Coenzyme A → FADH2 + 3-Hydroxy Tetradecenoyl-7 Coenzyme A in the mitochondria. Fatty Acid Beta Oxidation (C14:1->C14:1Oh), Mitochondrial, encoded by ACADVL and HADHA. PMID 21281499.
- 3-Hydroxy Tetradecenoyl-7 Coenzyme A [mitochondria] ⇌ 3-Hydroxy Tetradecenoyl-7 Coenzyme A [cytosol]. Transport of 3-Hydroxytetradecenoyl Coenzyme A from Mitochondria into Cytosol, encoded by DBI. PMID 20511713, 11859412, 16908521, 8001684.
- L-carnitine + 3-Hydroxy Tetradecenoyl-7 Coenzyme A ⇌ CoA + 3-Hydroxy Tetradecenoyl-7-Carnitine in the cytosol. Production of 3-Hydroxytetradecenoyl Carnitine, encoded by CPT1A or CPT1C or CPT1B. PMID 21281499.
- FAD + H2O + palmitoleoyl-CoA → FADH2 + 3-Hydroxyhexadecenoyl Coenzyme A in the mitochondria. Production of 3-Hydroxyhexadecenoylcoa, encoded by ACADVL and HADHA. PMID 9510849.
- 3-Hydroxyhexadecenoyl Coenzyme A [mitochondria] ⇌ 3-Hydroxyhexadecenoyl Coenzyme A [cytosol]. Transport of 3-Hydroxyhexadecenoylcoa from Mitochondria into the Cytosol, encoded by DBI. PMID 20511713, 11859412, 16908521, 8001684.
- L-carnitine + 3-Hydroxyhexadecenoyl Coenzyme A ⇌ CoA + 3-Hydroxyhexadecenoylcarnitine in the cytosol. Production of 3-Hydroxyhexadecenoylcarnitine, encoded by CPT1A or CPT1C or CPT1B.
- 6 CoA + 6 FAD + 6 H2O + myristoyl-CoA + 6 NAD+ → 7 acetyl-CoA + 6 FADH2 + 6 H+ + 6 NADH in the mitochondria. Beta Oxidation of Long Chain Fatty Acid (EC 1.3.99.3), encoded by ACADM or ACADS. PMID 2565344.
- myristoyl-CoA + NADP+ ⇌ (2E)-tetradecenoyl-CoA + H+ + NADPH in the mitochondria. Trans-Tetradec-2-Enoyl Coenzyme A Reductase (EC 1.3.1.38), encoded by PECR or MECR. PMID 12654921.
- myristoyl-CoA + ubiquinone → (2E)-tetradecenoyl-CoA + ubiquinol in the mitochondria. Acyl-CoA Oxidase (EC 1.3.3.6), encoded by ACOX3 or ACOX1. PMID 17603022, 1774065, 3597357, 6240978, 7876265.
- CoA + FAD + H2O + myristoyl-CoA + NAD+ → acetyl-CoA + FADH2 + H+ + lauroyl-CoA + NADH in the mitochondria. Fatty Acid Beta Oxidation (C14->C12), Mitochondrial, encoded by ACADVL and HADHA and HADHB. PMID 20195903, 20490924.
- lauroyl-CoA + NADP+ ⇌ (2E)-dodecenoyl-CoA + H+ + NADPH in the mitochondria. Trans-Dodec-2-Enoyl Coenzyme A Reductase (EC 1.3.1.38), encoded by PECR or MECR. PMID 12654921.
- lauroyl-CoA + ubiquinone → (2E)-dodecenoyl-CoA + ubiquinol in the mitochondria. Acyl-CoA Oxidase (EC 1.3.3.6), encoded by ACOX3 or ACOX1. PMID 17603022, 1774065, 3597357, 6240978, 7876265.
- CoA + FAD + H2O + lauroyl-CoA + NAD+ → acetyl-CoA + decanoyl-CoA + FADH2 + H+ + NADH in the mitochondria. Fatty Acid Beta Oxidation (C12->C10), Mitochondrial, encoded by ACADM and ECHS1 and HADH and ACAA2. PMID 20195903, 20490924.
- decanoyl-CoA + NADP+ ⇌ (2E)-decenoyl-CoA + H+ + NADPH in the mitochondria. Trans-Dec-2-Enoyl Coenzyme A Reductase (EC 1.3.1.38), encoded by PECR or MECR. PMID 12654921.
- (2E)-decenoyl-CoA + CoA + H2O + NAD+ → acetyl-CoA + H+ + NADH + octanoyl-CoA in the mitochondria. Fatty Acid Beta Oxidation (C10:1->C8), Mitochondrial, encoded by ECHS1 and HADH and ACAA2. PMID 20195903, 20490924.
- decanoyl-CoA + ubiquinone → (2E)-decenoyl-CoA + ubiquinol in the mitochondria. Acyl-CoA Oxidase (EC 1.3.3.6), encoded by ACOX3 or ACOX1. PMID 17603022, 1774065, 3597357, 6240978, 7876265.
- decanoyl-CoA + FAD + H2O → (S)-hydroxydecanoyl-CoA + FADH2 in the mitochondria. Fatty Acid Beta Oxidation (C10->Ohc10), Mitochondrial, encoded by ACADM and ECHS1. PMID 1730577, 1912723, 7318031.
- (S)-hydroxydecanoyl-CoA [mitochondria] ⇌ (S)-hydroxydecanoyl-CoA [cytosol]. Transport of (S)-3-Hydroxydecanoyl Coenzyme A from Mitochondria into the Cytosol, encoded by DBI. PMID 20511713, 11859412, 16908521, 8001684.
- L-carnitine + (S)-hydroxydecanoyl-CoA ⇌ CoA + 3-Hydroxydecanoylcarnitine in the cytosol. Production of 3-Ohdecanoylcarnitinec, encoded by CPT1A or CPT1C or CPT1B.
- CoA + decanoyl-CoA + FAD + H2O + NAD+ → acetyl-CoA + FADH2 + H+ + NADH + octanoyl-CoA in the mitochondria. Fatty Acid Beta Oxidation (C10->C8), Mitochondrial, encoded by ACADM and ECHS1 and HADH and ACAA2. PMID 20195903, 20490924.
- FAD + H2O + lauroyl-CoA → (S)-3-hydroxydodecanoyl-CoA + FADH2 in the mitochondria. Fatty Acid Beta Oxidation (C12->Ohc12), Mitochondrial, encoded by ACADM and ECHS1. PMID 1730577.
- (S)-3-hydroxydodecanoyl-CoA [mitochondria] ⇌ (S)-3-hydroxydodecanoyl-CoA [cytosol]. Transport of (S)-3-Hydroxydodecanoyl Coenzyme A from Mitochondria into the Cytosol, encoded by DBI. PMID 20511713, 11859412, 16908521, 8001684.
- L-carnitine + (S)-3-hydroxydodecanoyl-CoA ⇌ CoA + 3-Hydroxydodecanoylcarnitine in the cytosol. Production of 3-Ohdodecanoylcarnitinec, encoded by CPT1A or CPT1C or CPT1B.
- FAD + H2O + myristoyl-CoA → (S)-3-hydroxytetradecanoyl-CoA + FADH2 in the mitochondria. Fatty Acid Beta Oxidation (C14->C14Oh), Mitochondrial, encoded by ACADVL and HADHA. PMID 11427448.
- (S)-3-hydroxytetradecanoyl-CoA [mitochondria] ⇌ (S)-3-hydroxytetradecanoyl-CoA [cytosol]. Transport of (S)-3-Hydroxytetradecanoyl Coenzyme A from Mitochondria into the Cytosol, encoded by DBI. PMID 20511713, 11859412, 16908521, 8001684.
- L-carnitine + (S)-3-hydroxytetradecanoyl-CoA ⇌ CoA + 3-Hydroxy-Tetradecanoyl Carnitine in the cytosol. Production of 3-Hydroxytetradecanoylcarnitine, encoded by CPT1A or CPT1C or CPT1B.
- 5 CoA + 2 FAD + 5 H2O + linolenoyl-CoA + 5 NAD+ → 5 acetyl-CoA + 2 FADH2 + 5 H+ + 5 NADH + octanoyl-CoA in the mitochondria. Beta Oxidation of Fatty Acid (EC 4.2.1.74), encoded by ACADM or ACADS.
- CoA + FAD + H2O + linolenoyl-CoA + NAD+ → acetyl-CoA + FADH2 + H+ + NADH + 7,10,13-Hexadecatrienoyl Coenzyme A in the mitochondria. Fatty Acid Beta Oxidation (C18:3->C16:3), Mitochondrial, encoded by ACADVL and HADHA and HADHB. PMID 20195903, 20490924.
- CoA + FAD + H2O + NAD+ + 7,10,13-Hexadecatrienoyl Coenzyme A → acetyl-CoA + FADH2 + H+ + NADH + 5,8,11-Tetradecatrienoyl Coenzyme A in the mitochondria. Fatty Acid Beta Oxidation (C16:3->C14:3), Mitochondrial, encoded by ACADVL and HADHA and HADHB. PMID 20195903, 20490924.
- CoA + FAD + H2O + NAD+ + 5,8,11-Tetradecatrienoyl Coenzyme A → acetyl-CoA + FADH2 + H+ + NADH + 3,6,9-Dodecatrienoyl Coenzyme A in the mitochondria. Fatty Acid Beta Oxidation (C14:3->C12:3), Mitochondrial, encoded by ACADVL and HADHA and HADHB. PMID 20195903, 20490924.
- 3,6,9-Dodecatrienoyl Coenzyme A → 2,6,9-Dodecatrienoyl Coenzyme A in the mitochondria. Isomerization (C12:3), Mitochondrial, encoded by ECI1.
- CoA + H2O + NAD+ + 2,6,9-Dodecatrienoyl Coenzyme A → acetyl-CoA + H+ + NADH + 4,7-Decadienoyl Coenzyme A in the mitochondria. Fatty Acid Beta Oxidation (C12:3->C10:2), Mitochondrial, encoded by ECHS1 and HADH and ACAA2. PMID 20195903, 20490924.
- FAD + 4,7-Decadienoyl Coenzyme A → FADH2 + 2,4,7-Decatrienoyl Coenzyme A in the mitochondria. Fatty Acid Beta Oxidation (C10:2->C10:3), Mitochondrial, encoded by ACADM. PMID 15337167.
- H+ + NADPH + 2,4,7-Decatrienoyl Coenzyme A → NADP+ + 3,7-Decadienoyl Coenzyme A in the mitochondria. Fatty Acid Beta Oxidation (C10:3->C10:2), Mitochondrial, encoded by DECR1. PMID 7818482.
- 3,7-Decadienoyl Coenzyme A → 2,7-Decadienoyl Coenzyme A in the mitochondria. Isomerization (C10:2), Mitochondrial, encoded by ECI1.
- CoA + H2O + NAD+ + 2,7-Decadienoyl Coenzyme A → acetyl-CoA + H+ + NADH + 5-Octenoyl Coenzyme A in the mitochondria. Fatty Acid Beta Oxidation (C10:2->C8:1), Mitochondrial, encoded by ECHS1 and HADH and ACAA2. PMID 20195903, 20490924.
- CoA + FAD + H2O + NAD+ + 5-Octenoyl Coenzyme A → acetyl-CoA + FADH2 + H+ + NADH + 3-Hexenoyl Coenzyme A in the mitochondria. Fatty Acid Beta Oxidation (C8:1->C6:1), Mitochondrial, encoded by ACADM and ECHS1 and HADH and ACAA2. PMID 20195903, 20490924.
- 3-Hexenoyl Coenzyme A → (2E)-hexenoyl-CoA in the mitochondria. Isomerization (C6:1), Mitochondrial, encoded by ECI1.
- H2O + 7,10,13-Hexadecatrienoyl Coenzyme A → CoA + H+ + (Z,Z,Z)-7,10,13-Hexadecatrienoic Acid in the mitochondria. Hydrolysis of 7, 10, 13-Hexadecatrienoylcoa to 7, 10, 13-Hexadecatrienoic Acid (EC 3.1.2.2), encoded by ACOT7 or ACOT8 or ACOT13 or ACOT2. PMID 11755680.
- 5 CoA + 4 FAD + 5 H2O + 5 NAD+ + oleoyl-CoA → 5 acetyl-CoA + 4 FADH2 + 5 H+ + 5 NADH + octanoyl-CoA in the mitochondria. Beta Oxidation Fatty Acid (EC 4.2.1.74), encoded by ACADM or ACADS.
- arachidonyl-carnitine [cytosol] ⇌ arachidonyl-carnitine [mitochondria]. Arachidonic Acid Transport into the Mitochondria, encoded by SLC25A20. PMID 14598172.
- (7Z,10Z,13Z,16Z,19Z)-docosapentaenoylcarnitine [cytosol] ⇌ (7Z,10Z,13Z,16Z,19Z)-docosapentaenoylcarnitine [mitochondria]. Transport into the Mitochondria (Carnitine), encoded by SLC25A20.
- (4Z,7Z,10Z,13Z,16Z)-docosapentaenoylcarnitine [cytosol] ⇌ (4Z,7Z,10Z,13Z,16Z)-docosapentaenoylcarnitine [mitochondria]. Transport into the Mitochondria (Carnitine) (EC 3.5.4.12), encoded by SLC25A20.
- eicosatrienoylcarnitine [cytosol] ⇌ eicosatrienoylcarnitine [mitochondria]. Transport into the Mitochondria (Carnitine), encoded by SLC25A20.
- 4,8-dimethylnonanoylcarnitine [cytosol] ⇌ 4,8-dimethylnonanoylcarnitine [mitochondria]. 4, 8 Dimethylnonanoyl Carnitine Transport, Mitochondrial (EC 2.3.1.21), no gene assigned. PMID 9299016, 9819701.
- (8Z,11Z,14Z,17Z)-eicosatetraenoylcarnitine [cytosol] ⇌ (8Z,11Z,14Z,17Z)-eicosatetraenoylcarnitine [mitochondria]. Transport of 8Z,11Z,14Z,17Z-Eicosatetraenoylcarnitine, Mitochondrial, encoded by SLC25A20.
- ATP + CoA + elaidate ⇌ (2E)-octadecenoyl-CoA + AMP + PPi in the cytosol. Fatty-Acid- Coenzyme A Ligase (EC 6.2.1.3), encoded by ACSL1. PMID 15292367.
- (2E)-octadecenoyl-CoA + L-carnitine ⇌ (9E)-octadecenoylcarnitine + CoA in the cytosol. Carnitine O-Palmitoyltransferase (EC 2.3.1.21), encoded by CPT1A or CPT1C or CPT1B.
- (9E)-octadecenoylcarnitine [cytosol] ⇌ (9E)-octadecenoylcarnitine [mitochondria]. Transport of (9E)-Octadecenoylcarnitine, Mitochondrial (EC 2.3.1.21), encoded by SLC25A20.
- ATP + CoA + Phytanate ⇌ AMP + phytanoyl-CoA + PPi in the cytosol. Fatty-Acid- Coenzyme A Ligase (EC 6.2.1.3), encoded by SLC27A2.
- ATP + CoA + butyrate → AMP + butyryl-CoA + PPi in the mitochondria. Fatty-Acid- Coenzyme A Ligase (Butanoate), Mitochondrial (EC 6.2.1.2), encoded by ACSM1. PMID 11470804, 3297476.
- NADPH + O2 + palmitate → 16-hydroxyhexadecanoic acid + H2O + NADP+ in the cytosol. Fatty Acid Omega-Hydroxylase (EC 6.2.1.2), encoded by CYP4A11. PMID 11996015, 7679927, 8274222.
- 16-hydroxyhexadecanoic acid + H2O + 2 NAD+ → 2 H+ + 2 NADH + Hexadecanediocacid in the cytosol. Fatty Acid Omega Oxidation (W-Ohc16->C16Dc), encoded by ALDH3A2 and ADH5. PMID 15060085.
- Hexadecanediocacid [cytosol] ⇌ Hexadecanediocacid [endoplasmic reticulum]. Transport of Hexadecanedioc Acid by Diffusion, no gene assigned. PMID 10331655, 11478366.
- ATP + CoA + Hexadecanediocacid → AMP + PPi + Hexadecanedioyl Coenzyme A in the endoplasmic reticulum. Fatty Acid Activation (C16Dc), Endoplasmatic Reticulum, encoded by ACSL5. PMID 15060085.
- Hexadecanedioyl Coenzyme A [endoplasmic reticulum] ⇌ Hexadecanedioyl Coenzyme A [cytosol]. Transport of Hexadecanedioyl Coa, encoded by DBI. PMID 20511713, 11859412, 16908521, 8001684.
- L-carnitine + Hexadecanedioyl Coenzyme A ⇌ CoA + Hexadecanedioic Acid Mono-L-Carnitine Ester in the cytosol. Production of Hexadecanedioylcarnitine, encoded by CPT1A or CPT1C or CPT1B. PMID 20173117.
- Hexadecanedioyl Coenzyme A [endoplasmic reticulum] → Hexadecanedioyl Coenzyme A [peroxisome]. Transport of Hexadecanedioyl Coa, encoded by DBI. PMID 20511713, 11859412, 16908521, 8001684.
- CoA + H2O + NAD+ + O2 + Hexadecanedioyl Coenzyme A → acetyl-CoA + H+ + H2O2 + NADH + Tetradecanedioyl Coenzyme A in the peroxisome. Fatty Acid Beta Oxidation (C16Dc->C14Dc), Peroxisomal, encoded by ACAA1 and EHHADH and HSD17B4 and ACOX1. PMID 15060085, 9827430.
- CoA + H2O + NAD+ + O2 + Tetradecanedioyl Coenzyme A → acetyl-CoA + H+ + H2O2 + NADH + Dodecanedioyl Coenzyme A in the peroxisome. Fatty Acid Beta Oxidation (C14Dc->C12Dc), Peroxisomal, encoded by ACAA1 and EHHADH and HSD17B4 and ACOX1. PMID 15060085, 9827430, 12651823.
- H2O + Dodecanedioyl Coenzyme A → CoA + H+ + Dodecanedioic Acid in the peroxisome. Thioesterification of Dodecanedioyl Coenzyme A for Release into Cytosol, encoded by ACOT8. PMID 15007068, 18538142.
- CoA + H2O + NAD+ + O2 + Dodecanedioyl Coenzyme A → acetyl-CoA + H+ + H2O2 + NADH + Sebacoyl Coenzyme A in the peroxisome. Fatty Acid Beta Oxidation (C12Dc->C10Dc), Peroxisomal, encoded by ACAA1 and EHHADH and HSD17B4 and ACOX1. PMID 15060085, 9827430.
- 3-oxo-all-cis-6,9,12,15,18-tetracosapentaenoyl-CoA + CoA + 2 H+ ⇌ acetyl-CoA + (7Z,10Z,13Z,16Z)-docosatetraenoyl-CoA in the peroxisome. Acetyl Coenzyme A C-Acyltransferase (EC 2.3.1.16), encoded by ACAA1. PMID 11734209.
- CoA + H2O + NAD+ + O2 + (7Z,10Z,13Z,16Z)-docosatetraenoyl-CoA → acetyl-CoA + arachidonyl-CoA + H+ + H2O2 + NADH in the peroxisome. Beta Oxidation of Long Chain Fatty Acid (EC 4.2.1.74), encoded by (ACAA1 and HSD17B4 and ACOX1) or (ACAA1 and EHHADH and ACOX1).
- arachidonyl-CoA + L-carnitine → CoA + arachidonyl-carnitine in the peroxisome. Palmitoyl Coenzyme A:L-Carnitine O-Palmitoyltransferase (EC 2.3.1.21), encoded by CPT1A and CPT2. PMID 1735445, 1988962, 2355017, 6361812, 7892212.
- CoA + H2O + NAD+ + O2 + Sebacoyl Coenzyme A → acetyl-CoA + H+ + H2O2 + NADH + Suberyl Coenzyme A in the peroxisome. Fatty Acid Beta Oxidation (C10Dc->C8Dc), encoded by ACAA1 and EHHADH and HSD17B4 and ACOX1. PMID 15060085, 9827430.
- CoA + H2O + NAD+ + O2 + Suberyl Coenzyme A → acetyl-CoA + H+ + H2O2 + NADH + Adipoyl Coenzyme A in the peroxisome. Fatty Acid Beta Oxidation (C8Dc->C6Dc), Peroxisomal, encoded by ACAA1 and EHHADH and HSD17B4 and ACOX1. PMID 15060085, 9827430.
- L-carnitine + Adipoyl Coenzyme A ⇌ CoA + Adipoyl Carnitine in the peroxisome. Production of Adipoyl Carnitine, encoded by CROT. PMID 15060085, 20560540.
- Adipoyl Carnitine [peroxisome] ⇌ Adipoyl Carnitine [cytosol]. Transport of Adipoyl Carnitine into Cytosol, encoded by SLC25A20.
- L-carnitine + Adipoyl Coenzyme A ⇌ CoA + Adipoyl Carnitine in the cytosol. Production of Adipoylcarnitine, encoded by CPT1A or CPT1C or CPT1B.
- H2O + Adipoyl Coenzyme A → CoA + H+ + Adipic Acid in the peroxisome. Thioesterification of Adipoyl Coenzyme A for Release into Cytosol, encoded by ACOT8. PMID 15007068, 18538142.
- CoA + H2O + NAD+ + O2 + Adipoyl Coenzyme A → acetyl-CoA + H+ + H2O2 + NADH + succinyl-CoA in the peroxisome. Fatty Acid Beta Oxidation (C6Dc->C4Dc), Peroxisomal, encoded by ACAA1 and EHHADH and HSD17B4 and ACOX1. PMID 15060085, 9827430.
- L-carnitine + succinyl-CoA ⇌ CoA + Succinyl Carnitine in the peroxisome. Production of Succinyl Carnitine, encoded by CROT. PMID 15060085, 20560540.
- Succinyl Carnitine [peroxisome] ⇌ Succinyl Carnitine [cytosol]. Transport of Succinyl Carnitine into Cytosol, encoded by SLC25A20.
- L-carnitine + succinyl-CoA ⇌ CoA + Succinyl Carnitine in the cytosol. Succ->C4Dcc, encoded by CPT1A or CPT1C or CPT1B. PMID 15060085.
- H2O + succinyl-CoA → CoA + H+ + succinate in the peroxisome. Thioesterification of Succinyl Coenzyme A for Release into Cytosol (EC 3.1.2.3), encoded by ACOT8 or ACOT4. PMID 15007068, 18538142.
- H2O + O2 + Adipoyl Coenzyme A → H2O2 + 3-Hydroxy-Adipoyl Coenzyme A in the peroxisome. Formation of 3-Hydroxy-Adipoyl Coa (EC 1.3.3.6, 4.2.1.17), encoded by (EHHADH and ACOX1) or ((ECH1 or ENSG00000282853) and ACOX1). PMID 2739576.
- H2O + Suberyl Coenzyme A → CoA + H+ + Suberic Acid in the peroxisome. Thioesterification of Suberyl Coenzyme A for Release into Cytosol, encoded by ACOT8. PMID 15007068, 18538142.
- L-carnitine + Suberyl Coenzyme A ⇌ CoA + Suberyl Carnitine in the peroxisome. Production of Suberyl Carnitine, encoded by CROT. PMID 15060085, 20560540.
- Suberyl Carnitine [peroxisome] ⇌ Suberyl Carnitine [cytosol]. Transport of Suberyl Carnitine into Cytosol, encoded by SLC25A20.
- L-carnitine + Suberyl Coenzyme A ⇌ CoA + Suberyl Carnitine in the cytosol. Production of Suberylcarnitine, encoded by CPT1A or CPT1C or CPT1B.
- H2O + O2 + Suberyl Coenzyme A → H2O2 + 3-Hydoxy-Suberyl Coenzyme A in the peroxisome. Formation of 3-Hydoxy-Suberyl Coa (EC 1.3.3.6, 4.2.1.17), encoded by (EHHADH and ACOX1) or ((ECH1 or ENSG00000282853) and ACOX1).
- L-carnitine + Sebacoyl Coenzyme A ⇌ CoA + Sebacoyl Carnitine in the peroxisome. Production of Sebacoyl Carnitine, encoded by CROT. PMID 15060085, 20560540.
- Sebacoyl Carnitine [peroxisome] ⇌ Sebacoyl Carnitine [cytosol]. Transport of Sebacoyl Carnitine into Cytosol, encoded by SLC25A20.
- L-carnitine + Sebacoyl Coenzyme A ⇌ CoA + Sebacoyl Carnitine in the cytosol. Production of Sebacoylcarnitine, encoded by CPT1A or CPT1C or CPT1B. PMID 20173117.
- H2O + Sebacoyl Coenzyme A → CoA + H+ + Sebacicacid in the peroxisome. Thioesterification of Sebacoylcoa for Release into Cytosol, encoded by ACOT8. PMID 15007068, 18538142.
- H2O + O2 + Sebacoyl Coenzyme A → H2O2 + 3-Hydroxy-Sebacoyl Coenzyme A in the peroxisome. Formation of 3-Hydroxy-Sebacoyl Coa (EC 1.3.3.6, 4.2.1.17), encoded by (EHHADH and ACOX1) or ((ECH1 or ENSG00000282853) and ACOX1). PMID 8295400, 14708889, 1444166.
- L-carnitine + Dodecanedioyl Coenzyme A ⇌ CoA + Dodecanedioyl Carnitine in the peroxisome. Production of Dodecanedioyl Carnitine, encoded by CROT. PMID 15060085, 20560540.
- Dodecanedioyl Carnitine [peroxisome] ⇌ Dodecanedioyl Carnitine [cytosol]. Transport of Dodecanedioyl Carnitine into Cytosol, encoded by SLC25A20.
- L-carnitine + Dodecanedioyl Coenzyme A ⇌ CoA + Dodecanedioyl Carnitine in the cytosol. Formation of Dodecanedioyl Carnitine, encoded by CPT1A or CPT1C or CPT1B.
- 7 CoA + 7 FAD + 7 H2O + heptadecanoyl-CoA + 7 NAD+ → 7 acetyl-CoA + 7 FADH2 + 7 H+ + 7 NADH + propanoyl-CoA in the mitochondria. Beta Oxidation of Long Chain Fatty Acid (Odd Chain) (EC 1.3.99.3), encoded by ACADM. PMID 2565344.
- 5 CoA + 3 FAD + 5 H2O + linoleoyl-CoA + 5 NAD+ → 5 acetyl-CoA + 3 FADH2 + 5 H+ + 5 NADH + octanoyl-CoA in the mitochondria. Beta Oxidation of Fatty Acid (EC 4.2.1.74), encoded by ACADM or ACADS.
- (6Z,9Z)-octadecadienoyl-CoA + 5 CoA + 3 FAD + 5 H2O + 5 NAD+ → 5 acetyl-CoA + 3 FADH2 + 5 H+ + 5 NADH + octanoyl-CoA in the mitochondria. Beta Oxidation of Fatty Acid (EC 4.2.1.74), encoded by ACADM or ACADS.
- CoA + eicosanoyl-CoA + FAD + H2O + NAD+ → acetyl-CoA + FADH2 + H+ + NADH + stearoyl-CoA in the mitochondria. Beta Oxidation of Long Chain Fatty Acid (EC 4.2.1.74), encoded by ACADM or ACADS.
- CoA + FAD + H2O + NAD+ + stearoyl-CoA → acetyl-CoA + FADH2 + H+ + NADH + palmitoyl-CoA in the mitochondria. Beta Oxidation of Long Chain Fatty Acid (EC 1.3.99.3), encoded by ACADM or ACADS. PMID 2565344, 3035565.
- 7 CoA + 7 FAD + 7 H2O + 7 NAD+ + palmitoyl-CoA → 8 acetyl-CoA + 7 FADH2 + 7 H+ + 7 NADH in the mitochondria. Beta Oxidation of Long Chain Fatty Acid (EC 1.3.99.3), encoded by ACADM or ACADS. PMID 2565344, 3035565.
- 4 CoA + 4 FAD + 4 H2O + 4 NAD+ + palmitoyl-CoA → 4 acetyl-CoA + 4 FADH2 + 4 H+ + 4 NADH + octanoyl-CoA in the mitochondria. Beta Oxidation of Long Chain Fatty Acid (EC 4.2.1.74), encoded by ACADM or ACADS.
- palmitoyl-CoA + ubiquinone → (2E)-hexadecenoyl-CoA + ubiquinol in the mitochondria. Palmitoyl Coenzyme A:Oxygen 2-Oxidoreductase (EC 1.3.99.3), encoded by ACADVL or ACOX3 or ACADL or ACADM or ACOX1. PMID 17603022, 1774065, 3597357, 6240978, 7876265.
- CoA + FAD + H2O + NAD+ + palmitoyl-CoA → acetyl-CoA + FADH2 + H+ + myristoyl-CoA + NADH in the mitochondria. Fatty Acid Beta Oxidation (C16->C14), Mitochondrial, encoded by ACADVL and HADHA and HADHB. PMID 20195903, 20490924.
- FAD + H2O + palmitoyl-CoA → FADH2 + 3-Hydroxyhexadecanoyl Coenzyme A in the mitochondria. Fatty Acid Beta Oxidation (C16->C16Oh), Mitochondrial, encoded by ACADVL and HADHA. PMID 9510849.

Subsystem: Fatty acid oxidation